Generated by homology with MetaCyc database (JunGeng/Microbiota-D3): dTDP-D-forosamine biosynthesis
Organism: Lachnospiraceae bacterium 1 4 56FAA
3 reactions and 4 genes.

reaction | equation | compartment | EC | gene rule | PMID
DTDPGLUCOSEPP-RXN: glucose-1-phosphate thymidylyltransferase;dTDP-glucose pyrophosphorylase | alpha-D-glucopyranose 1-phosphate + H+ + dTTP -> dTDP-alpha-D-glucose + diphosphate | system | 2.7.7.24 | WP_009267724.1 or WP_009268349.1 | -
DTDPGLUCDEHYDRAT-RXN: dTDP-glucose 4,6-dehydratase;dTDP-D-glucose 4,6-dehydratase;dTDP-glucose-4,6-dehydratase | dTDP-alpha-D-glucose -> dTDP-4-dehydro-6-deoxy-alpha-D-glucopyranose + H2O | system | 4.2.1.46 | WP_009267725.1 | -
RXN-16262: dTDP-2,6-dideoxy-D-glycero-hex-2-enos-4-ulose 3-ketoreductase;dTDP-3,4-didehydro-2,6-dideoxy-alpha-D-glucose reductase;dTDP-3,4-diketo-2,6-dideoxy-D-glucose 3-ketoreductase | dTDP-3,4-didehydro-2,6-dideoxy-alpha-D-glucose + NADPH + H+ -> dTDP-4-dehydro-2,6-dideoxy-alpha-D-threo-hexopyranose + NADP+ | system | 1.1.1.384 | WP_009266059.1 | 11932454

Genes: WP_009267724.1, WP_009268349.1, WP_009267725.1, WP_009266059.1